A KEGG organism pathway
Organism: Enterobacter roggenkampii 35734 (Prokaryotes > Bacteria > Enterobacteria > Enterobacter)
The steps and any description are KEGG's general ones. This genome's genes are matched to them by orthology.

## Reaction sequence 1
1. L-Glutamate => N-Acetyl-L-glutamate. Acetyl-CoA + L-Glutamate <=> CoA + N-Acetyl-L-glutamate (R00259, EC 2.3.1.1). Catalysed by amino-acid N-acetyltransferase: LI67_019260.
2. N-Acetyl-L-glutamate => N-Acetyl-L-glutamate 5-phosphate. ATP + N-Acetyl-L-glutamate <=> ADP + N-Acetyl-L-glutamate 5-phosphate (R02649, EC 2.7.2.8). Catalysed by acetylglutamate kinase: LI67_023720.
3. N-Acetyl-L-glutamate 5-phosphate => N-Acetyl-L-glutamate 5-semialdehyde. N-Acetyl-L-glutamate 5-semialdehyde + Orthophosphate + NADP+ <=> N-Acetyl-L-glutamate 5-phosphate + NADPH + H+ (R03443, EC 1.2.1.38). Catalysed by N-acetyl-gamma-glutamyl-phosphate reductase: LI67_023725.
4. N-Acetyl-L-glutamate 5-semialdehyde => N-Acetylornithine. N-Acetylornithine + 2-Oxoglutarate <=> N-Acetyl-L-glutamate 5-semialdehyde + L-Glutamate (R02283, EC 2.6.1.11). Catalysed by acetylornithine/N-succinyldiaminopimelate aminotransferase: argD (LI67_022395).
5. N-Acetylornithine => L-Ornithine. N-Acetylornithine + H2O <=> Acetate + L-Ornithine (R00669, EC 3.5.1.16). Catalysed by acetylornithine deacetylase: LI67_023730.

## Reaction sequence 2
1. Carbamoyl phosphate + L-Ornithine => L-Citrulline. Carbamoyl phosphate + L-Ornithine <=> Orthophosphate + L-Citrulline (R01398, EC 2.1.3.3). Catalysed by ornithine carbamoyltransferase: LI67_003545, LI67_003590.
2. L-Citrulline + L-Aspartate => N-(L-Arginino)succinate. ATP + L-Citrulline + L-Aspartate <=> AMP + Diphosphate + N-(L-Arginino)succinate (R01954, EC 6.3.4.5). Catalysed by argininosuccinate synthase: LI67_021335.
3. N-(L-Arginino)succinate => L-Arginine + Fumarate. N-(L-Arginino)succinate <=> Fumarate + L-Arginine (R01086, EC 4.3.2.1). Catalysed by argininosuccinate lyase: LI67_023715.

## Reaction sequence 3 (genes listed for only part of it)
1. Ammonia => L-Glutamine. ATP + L-Glutamate + Ammonia <=> ADP + Orthophosphate + L-Glutamine (R00253, EC 6.3.1.2). Catalysed by glutamine synthetase: glnA (LI67_024305).
2. L-Glutamine => Carbamoyl phosphate. 2 ATP + L-Glutamine + HCO3- + H2O <=> 2 ADP + Orthophosphate + L-Glutamate + Carbamoyl phosphate (R00575, EC 6.3.5.5). Catalysed by carbamoyl-phosphate synthase large subunit: carB (LI67_004415); carbamoyl-phosphate synthase small subunit: LI67_004410.
3. Carbamoyl phosphate => L-Citrulline. Reaction R01398 (LI67_003545, LI67_003590), as in step 1 of reaction sequence 2.
4. L-Citrulline => N-(L-Arginino)succinate. Reaction R01954 (LI67_021335), as in step 2 of reaction sequence 2.
5. N-(L-Arginino)succinate => L-Arginine. Reaction R01086 (LI67_023715), as in step 3 of reaction sequence 2.
6. L-Arginine => CO2 + Ammonia. Reaction R13308. No gene is listed for this step.

## Further reactions
* N-Acetyl-L-citrulline => L-Citrulline. N-Acetyl-L-citrulline + H2O <=> Acetate + L-Citrulline (R09107, EC 3.5.1.16). Catalysed by acetylornithine deacetylase: LI67_023730.
* Ammonia <=> Carbamoyl phosphate. ATP + Ammonia + HCO3- <=> ADP + Carbamoyl phosphate + H2O (R00150, EC 2.7.2.2). Catalysed by carbamate kinase: LI67_003550, LI67_018530.
* L-Glutamate <=> Ammonia. L-Glutamate + NADP+ + H2O <=> 2-Oxoglutarate + Ammonia + NADPH + H+ (R00248, EC 1.4.1.4). Catalysed by glutamate dehydrogenase (NADP+): LI67_010005.
* L-Arginine <=> L-Citrulline. L-Arginine + H2O <=> L-Citrulline + Ammonia (R00552, EC 3.5.3.6). Catalysed by arginine deiminase: LI67_003555.
* L-Glutamine => Ammonia. L-Glutamine + H2O <=> L-Glutamate + Ammonia (R00256, EC 3.5.1.2, 6.3.5.5). Catalysed by glutaminase: LI67_014700; carbamoyl-phosphate synthase large subunit: carB; carbamoyl-phosphate synthase small subunit: LI67_004410.
* Urea => Ammonia + HCO3-. Urea + 2 H2O <=> HCO3- + 2 Ammonia (R13420, EC 3.5.1.5). Catalysed by urease subunit alpha: ureC (LI67_020795); urease subunit beta: ureB (LI67_020790); urease subunit gamma: ureA (LI67_020785).
* 2-Oxoglutarate => L-Glutamate. L-Alanine + 2-Oxoglutarate <=> Pyruvate + L-Glutamate (R00258, EC 2.6.1.2). Catalysed by alanine-synthesizing transaminase: LI67_016610.
* 2-Oxoglutarate => L-Glutamate. L-Aspartate + 2-Oxoglutarate <=> Oxaloacetate + L-Glutamate (R00355, EC 2.6.1.1). Catalysed by aspartate aminotransferase: LI67_008470.

## Compounds on the reference map, across all species
CO2; Ammonia; L-Glutamate; 2-Oxoglutarate; L-Aspartate; L-Arginine; L-Glutamine; L-Ornithine; Urea; Fumarate; Carbamoyl phosphate; HCO3-; L-Citrulline; N-Acetylornithine; N-Acetyl-L-glutamate; Urea-1-carboxylate; N-Acetyl-L-glutamate 5-semialdehyde; N-(L-Arginino)succinate; N-Acetyl-L-glutamate 5-phosphate; N-Acetyl-L-citrulline; LysW-L-glutamate; LysW-L-glutamyl 5-phosphate; LysW-L-glutamate 5-semialdehyde; LysW-L-ornithine

This pathway is Arginine biosynthesis - Enterobacter roggenkampii 35734.
KEGG pathway ecls00220
Class: Metabolism > Amino acid metabolism

## Modules complete in this genome
* Ornithine biosynthesis, glutamate => ornithine (M00028)
* Arginine biosynthesis, ornithine => arginine (M00844)

## Related pathways
* Citrate cycle (TCA cycle); Pyrimidine metabolism; Alanine, aspartate and glutamate metabolism; Arginine and proline metabolism; D-Amino acid metabolism; Nitrogen metabolism
